A KEGG organism pathway
Organism: Burkholderia multivorans ATCC BAA-247 (Prokaryotes > Bacteria > Betaproteobacteria > Burkholderia)
Derived from the reference map by orthology, which does not show that the pathway is active here.

[Reaction sequence 1]
(1) D-Fructose 6-phosphate => D-Glucosamine 6-phosphate. L-Glutamine + D-Fructose 6-phosphate <=> L-Glutamate + D-Glucosamine 6-phosphate (R00768, EC 2.6.1.16). Catalysed by glutamine---fructose-6-phosphate transaminase (isomerizing): NP80_2939, glmS (NP80_4132), glmS (NP80_3104), glmS (NP80_894), glmS (NP80_3547).
(2) D-Glucosamine 6-phosphate <=> alpha-D-Glucosamine 1-phosphate. alpha-D-Glucosamine 1-phosphate <=> D-Glucosamine 6-phosphate (R02060, EC 5.4.2.10). Catalysed by phosphoglucosamine mutase: glmM (NP80_1385).
(3) alpha-D-Glucosamine 1-phosphate => N-Acetyl-alpha-D-glucosamine 1-phosphate. Acetyl-CoA + alpha-D-Glucosamine 1-phosphate <=> CoA + N-Acetyl-alpha-D-glucosamine 1-phosphate (R05332, EC 2.3.1.157). Catalysed by bifunctional UDP-N-acetylglucosamine pyrophosphorylase / glucosamine-1-phosphate N-acetyltransferase: glmU (NP80_3103).
(4) N-Acetyl-alpha-D-glucosamine 1-phosphate => UDP-N-acetyl-alpha-D-glucosamine. UTP + N-Acetyl-alpha-D-glucosamine 1-phosphate <=> Diphosphate + UDP-N-acetyl-alpha-D-glucosamine (R00416, EC 2.7.7.23). Catalysed by bifunctional UDP-N-acetylglucosamine pyrophosphorylase / glucosamine-1-phosphate N-acetyltransferase: glmU.
(5) UDP-N-acetyl-alpha-D-glucosamine => UDP-N-acetyl-3-(1-carboxyvinyl)-D-glucosamine. Phosphoenolpyruvate + UDP-N-acetyl-alpha-D-glucosamine <=> UDP-N-acetyl-3-(1-carboxyvinyl)-D-glucosamine + Orthophosphate (R00660, EC 2.5.1.7). Catalysed by UDP-N-acetylglucosamine 1-carboxyvinyltransferase: NP80_4388, murA (NP80_468).
(6) UDP-N-acetyl-3-(1-carboxyvinyl)-D-glucosamine => UDP-N-acetylmuramate. UDP-N-acetylmuramate + NAD+ <=> UDP-N-acetyl-3-(1-carboxyvinyl)-D-glucosamine + NADH + H+ (R03191, EC 1.3.1.98). Catalysed by UDP-N-acetylmuramate dehydrogenase: murB (NP80_2696). Alternatively: UDP-N-acetylmuramate + NADP+ <=> UDP-N-acetyl-3-(1-carboxyvinyl)-D-glucosamine + NADPH + H+ (R03192, EC 1.3.1.98). Catalysed by UDP-N-acetylmuramate dehydrogenase: murB.

[Reaction sequence 2]
(1) 1,6-Anhydro-N-acetyl-beta-muramate => N-Acetylmuramic acid 6-phosphate. ATP + 1,6-Anhydro-N-acetyl-beta-muramate + H2O <=> ADP + N-Acetylmuramic acid 6-phosphate (R12755, EC 2.7.1.170). Catalysed by anhydro-N-acetylmuramic acid kinase: NP80_717.
(2) N-Acetylmuramic acid 6-phosphate => N-Acetylmuramate. N-Acetylmuramic acid 6-phosphate + H2O <=> N-Acetylmuramate + Orthophosphate (R11785, EC 3.1.3.105). Catalysed by N-acetyl-D-muramate 6-phosphate phosphatase: gph (NP80_1138).
(3) N-Acetylmuramate => N-Acetylmuramic acid alpha-1-phosphate. N-Acetylmuramate + ATP <=> N-Acetylmuramic acid alpha-1-phosphate + ADP (R11024, EC 2.7.1.221). Catalysed by N-acetylmuramate 1-kinase: NP80_2846.
(4) N-Acetylmuramic acid alpha-1-phosphate => UDP-N-acetylmuramate. N-Acetylmuramic acid alpha-1-phosphate + UTP <=> UDP-N-acetylmuramate + Diphosphate (R11025, EC 2.7.7.99). Catalysed by N-acetyl-alpha-D-muramate 1-phosphate uridylyltransferase: NP80_2847.

[Reaction sequence 3]
(1) alpha-D-Glucose => alpha-D-Glucose 6-phosphate. ATP + alpha-D-Glucose <=> ADP + alpha-D-Glucose 6-phosphate (R01786, EC 2.7.1.2). Catalysed by glucokinase: glk (NP80_1053).
(2) alpha-D-Glucose 6-phosphate <=> D-Glucose 1-phosphate. D-Glucose 1-phosphate <=> alpha-D-Glucose 6-phosphate (R00959, EC 5.4.2.2). Catalysed by phosphomannomutase / phosphoglucomutase: NP80_900.
(3) D-Glucose 1-phosphate <=> UDP-glucose. UTP + D-Glucose 1-phosphate <=> Diphosphate + UDP-glucose (R00289, EC 2.7.7.9). Catalysed by UTP--glucose-1-phosphate uridylyltransferase: galU (NP80_1521), galU (NP80_3963).

[Reaction sequence 4]
(1) UDP-glucose => UDP-glucuronate. UDP-glucose + H2O + 2 NAD+ <=> UDP-glucuronate + 2 NADH + 2 H+ (R00286, EC 1.1.1.22). Catalysed by UDPglucose 6-dehydrogenase: NP80_1152, NP80_4776.
(2) UDP-glucuronate => UDP-D-xylose. UDP-glucuronate <=> UDP-D-xylose + CO2 (R01384, EC 4.1.1.35). Catalysed by UDP-glucuronate decarboxylase: NP80_5518, NP80_4774.
(3) UDP-D-xylose <=> UDP-L-arabinose. UDP-L-arabinose <=> UDP-D-xylose (R01473, EC 5.1.3.5). Catalysed by UDP-arabinose 4-epimerase: galE (NP80_4775).

[Reaction sequence 5]
(1) D-Fructose 6-phosphate <=> D-Mannose 6-phosphate. D-Mannose 6-phosphate <=> D-Fructose 6-phosphate (R00772, EC 5.3.1.8). Catalysed by mannose-1-phosphate guanylyltransferase / mannose-6-phosphate isomerase: NP80_4234.
(2) D-Mannose 6-phosphate <=> D-Mannose 1-phosphate (R01818, EC 5.4.2.8). Catalysed by phosphomannomutase / phosphoglucomutase: NP80_900.
(3) D-Mannose 1-phosphate <=> GDP-mannose. GTP + D-Mannose 1-phosphate <=> Diphosphate + GDP-mannose (R00885, EC 2.7.7.13). Catalysed by mannose-1-phosphate guanylyltransferase / mannose-6-phosphate isomerase: NP80_4234.

[Further reactions]
* UDP-glucose <=> UDP-alpha-D-galactose (R00291, EC 5.1.3.2). Catalysed by UDP-glucose 4-epimerase: galE (NP80_896), NP80_3994.
* N-Acetyl-D-glucosamine 6-phosphate => D-Glucosamine 6-phosphate. N-Acetyl-D-glucosamine 6-phosphate + H2O <=> D-Glucosamine 6-phosphate + Acetate (R02059, EC 3.5.1.25). Catalysed by N-acetylglucosamine-6-phosphate deacetylase: nagA (NP80_2940).
* N-Acetyl-D-glucosamine => N-Acetyl-D-glucosamine 6-phosphate. Protein N(pi)-phospho-L-histidine + N-Acetyl-D-glucosamine <=> Protein histidine + N-Acetyl-D-glucosamine 6-phosphate (R05199, EC 2.7.1.193). Catalysed by N-acetylglucosamine PTS system EIICBA or EIICB component: nagE (NP80_2937).
* N-Acetyl-D-glucosamine => N-Acetyl-alpha-D-glucosamine 1-phosphate. N-Acetyl-D-glucosamine + ATP <=> N-Acetyl-alpha-D-glucosamine 1-phosphate + ADP (R08968, EC 2.7.1.162, 2.7.1.-). Catalysed by N-acetylmuramate 1-kinase: NP80_2846.
* D-Glucosamine => D-Glucosamine 6-phosphate. ATP + D-Glucosamine <=> ADP + D-Glucosamine 6-phosphate (R01961, EC 2.7.1.8). Catalysed by glucosamine kinase: NP80_288.
* Chitobiose => N-Acetyl-D-glucosamine. Chitobiose + H2O <=> 2 N-Acetyl-D-glucosamine (R00022, EC 3.2.1.52). Catalysed by beta-N-acetylhexosaminidase: NP80_1241.
* alpha-D-Glucose 6-phosphate <=> beta-D-Fructose 6-phosphate (R02740, EC 5.3.1.9). Catalysed by glucose-6-phosphate isomerase: NP80_1977.
* alpha-D-Glucose 6-phosphate <=> D-Fructose 6-phosphate (R13199, EC 5.3.1.9). Catalysed by glucose-6-phosphate isomerase: NP80_1977.
* D-Mannose => D-Mannose 6-phosphate. Protein N(pi)-phospho-L-histidine + D-Mannose <=> Protein histidine + D-Mannose 6-phosphate (R02630, EC 2.7.1.191). Catalysed by mannose PTS system EIIA component: NP80_2978.
* D-Fructose => D-Fructose 6-phosphate. ATP + D-Fructose <=> ADP + D-Fructose 6-phosphate (R00760, EC 2.7.1.4). Catalysed by fructokinase: NP80_3096, NP80_2738, NP80_1618.

[Other genes on the map]
* NP80_1920: glycosyltransferase like 2 family protein [K10012; EC 2.4.2.53]
* NP80_1923: polysaccharide deacetylase family protein [K13014; EC 3.5.1.-]
* gmd (NP80_3956): GDP-mannose 4,6-dehydratase [K01711; EC 4.2.1.47]
* NP80_3955: 3-beta hydroxysteroid dehydrogenase/isomerase family protein [K22252; EC 1.1.1.135]
* NP80_2634: 2Fe-2S iron-sulfur cluster binding domain protein [K00523; EC 1.17.1.1]

This pathway is Amino sugar and nucleotide sugar metabolism - Burkholderia multivorans ATCC BAA-247.
KEGG pathway bmul00520
Class: Metabolism > Glycan biosynthesis and metabolism

[Modules complete in this genome]
* UDP-Glc biosynthesis, Glc => UDP-Glc (M00549)
* UDP-GlcNAc biosynthesis, prokaryotes, Fru-6P => UDP-GlcNAc (M00909)
* UDP-MurNAc biosynthesis, Fru-6P => UDP-MurNAc (M00995)
* UDP-Xyl/L-Ara biosynthesis, UDP-Glc => UDP-Xyl => UDP-L-Ala (M00997)
* UDP-MurNAc biosynthesis, anhMurNAc => UDP-MurNAc (M00996)
* GDP-Man biosynthesis, Fru-6P => GDP-Man (M01000)
